One subsystem of modelKMX_PH20 (edkerk/pcSecYeastSpecies), a genome-scale metabolic model of an organism or community that the file does not name: 21473 reactions and 269 genes (part 82 of 102).
The model file names no subsystems; reactions are grouped by the subsystem or pathway that their identifiers have in BiGG, VMH, KEGG or MetaCyc, so a group may be only a fragment of its pathway.

- ATP [cytoplasm] + H2O [cytoplasm] + L-histidine [extracellular] -> H+ [cytoplasm] + ADP [cytoplasm] + phosphate [cytoplasm] + L-histidine [cytoplasm]. active diffusion: L-histidine [e]=>[c], encoded by KLMA_40244.
- ATP [cytoplasm] + H2O [cytoplasm] + L-histidine [cytoplasm] -> H+ [cytoplasm] + ADP [cytoplasm] + phosphate [cytoplasm] + L-histidine [extracellular]. active diffusion: L-histidine [c]=>[e], encoded by KLMA_40176.
- ATP [cytoplasm] + H2O [cytoplasm] + L-histidine [extracellular] -> H+ [cytoplasm] + ADP [cytoplasm] + phosphate [cytoplasm] + L-histidine [cytoplasm]. active diffusion: L-histidine [e]=>[c], encoded by KLMA_40245.
- ATP [cytoplasm] + H2O [cytoplasm] + L-histidine [cytoplasm] -> H+ [cytoplasm] + ADP [cytoplasm] + phosphate [cytoplasm] + L-histidine [extracellular]. active diffusion: L-histidine [c]=>[e], encoded by KLMA_10678.
- ATP [cytoplasm] + H2O [cytoplasm] + L-histidine [extracellular] -> H+ [cytoplasm] + ADP [cytoplasm] + phosphate [cytoplasm] + L-histidine [cytoplasm]. active diffusion: L-histidine [e]=>[c], encoded by KLMA_10653.
- ATP [cytoplasm] + H2O [cytoplasm] + L-histidine [cytoplasm] -> H+ [cytoplasm] + ADP [cytoplasm] + phosphate [cytoplasm] + L-histidine [extracellular]. active diffusion: L-histidine [c]=>[e], encoded by KLMA_10655.
- H+ [extracellular] + L-histidine [extracellular] -> H+ [cytoplasm] + L-histidine [cytoplasm]. symport: H+, L-histidine [e]=>[c], encoded by KLMA_50040.
- ATP [cytoplasm] + H2O [cytoplasm] + L-histidine [cytoplasm] -> H+ [cytoplasm] + ADP [cytoplasm] + phosphate [cytoplasm] + L-histidine [extracellular]. active diffusion: L-histidine [c]=>[e], encoded by KLMA_10089.
- H+ [extracellular] + L-histidine [extracellular] -> H+ [cytoplasm] + L-histidine [cytoplasm]. symport: H+, L-histidine [e]=>[c], encoded by KLMA_20833.
- ATP [cytoplasm] + H2O [cytoplasm] + L-histidine [cytoplasm] -> H+ [cytoplasm] + ADP [cytoplasm] + phosphate [cytoplasm] + L-histidine [extracellular]. active diffusion: L-histidine [c]=>[e], encoded by KLMA_80021.
- H+ [extracellular] + L-histidine [extracellular] -> H+ [cytoplasm] + L-histidine [cytoplasm]. symport: H+, L-histidine [e]=>[c], encoded by KLMA_50637.
- ATP [cytoplasm] + H2O [cytoplasm] + L-histidine [cytoplasm] -> H+ [cytoplasm] + ADP [cytoplasm] + phosphate [cytoplasm] + L-histidine [extracellular]. active diffusion: L-histidine [c]=>[e], encoded by KLMA_40244.
- H+ [extracellular] + L-histidine [extracellular] -> H+ [cytoplasm] + L-histidine [cytoplasm]. symport: H+, L-histidine [e]=>[c], encoded by KLMA_10106.
- ATP [cytoplasm] + H2O [cytoplasm] + L-histidine [cytoplasm] -> H+ [cytoplasm] + ADP [cytoplasm] + phosphate [cytoplasm] + L-histidine [extracellular]. active diffusion: L-histidine [c]=>[e], encoded by KLMA_40245.
- H+ [extracellular] + L-histidine [extracellular] -> H+ [cytoplasm] + L-histidine [cytoplasm]. symport: H+, L-histidine [e]=>[c], encoded by KLMA_60074.
- ATP [cytoplasm] + H2O [cytoplasm] + L-histidine [cytoplasm] -> H+ [cytoplasm] + ADP [cytoplasm] + phosphate [cytoplasm] + L-histidine [extracellular]. active diffusion: L-histidine [c]=>[e], encoded by KLMA_10653.
- H+ [extracellular] + L-histidine [extracellular] -> H+ [cytoplasm] + L-histidine [cytoplasm]. symport: H+, L-histidine [e]=>[c], encoded by KLMA_10394.
- ATP [cytoplasm] + H2O [cytoplasm] + L-histidine [cytoplasm] -> H+ [cytoplasm] + ADP [cytoplasm] + phosphate [cytoplasm] + L-histidine [extracellular]. active diffusion: L-histidine [c]=>[e], encoded by KLMA_30034.
- H+ [extracellular] + L-histidine [extracellular] -> H+ [cytoplasm] + L-histidine [cytoplasm]. symport: H+, L-histidine [e]=>[c], encoded by KLMA_10071.
- H+ [extracellular] + L-histidine [cytoplasm] -> H+ [cytoplasm] + L-histidine [extracellular]. antiport: H+ vs L-histidine [e]<=>[c], encoded by KLMA_10009.
- H+ [extracellular] + L-histidine [extracellular] -> H+ [cytoplasm] + L-histidine [cytoplasm]. symport: H+, L-histidine [e]=>[c], encoded by KLMA_80054.
- H+ [extracellular] + L-histidine [cytoplasm] -> H+ [cytoplasm] + L-histidine [extracellular]. antiport: H+ vs L-histidine [e]<=>[c], encoded by KLMA_30001.
- H+ [extracellular] + L-histidine [extracellular] -> H+ [cytoplasm] + L-histidine [cytoplasm]. symport: H+, L-histidine [e]=>[c], encoded by KLMA_30509.
- H+ [extracellular] + L-histidine [cytoplasm] -> H+ [cytoplasm] + L-histidine [extracellular]. antiport: H+ vs L-histidine [e]<=>[c], encoded by KLMA_50001.
- H+ [extracellular] + L-histidine [extracellular] -> H+ [cytoplasm] + L-histidine [cytoplasm]. symport: H+, L-histidine [e]=>[c], encoded by KLMA_10107.
- H+ [extracellular] + L-histidine [cytoplasm] -> H+ [cytoplasm] + L-histidine [extracellular]. antiport: H+ vs L-histidine [e]<=>[c], encoded by KLMA_60558.
- H+ [extracellular] + L-histidine [extracellular] -> H+ [cytoplasm] + L-histidine [cytoplasm]. symport: H+, L-histidine [e]=>[c], encoded by KLMA_30073.
- H+ [extracellular] + L-histidine [cytoplasm] -> H+ [cytoplasm] + L-histidine [extracellular]. antiport: H+ vs L-histidine [e]<=>[c], encoded by KLMA_70001.
- H+ [extracellular] + L-histidine [extracellular] -> H+ [cytoplasm] + L-histidine [cytoplasm]. symport: H+, L-histidine [e]=>[c], encoded by KLMA_70214.
- H+ [extracellular] + L-histidine [cytoplasm] -> H+ [cytoplasm] + L-histidine [extracellular]. antiport: H+ vs L-histidine [e]<=>[c], encoded by KLMA_60041.
- H+ [extracellular] + L-histidine [extracellular] -> H+ [cytoplasm] + L-histidine [cytoplasm]. symport: H+, L-histidine [e]=>[c], encoded by KLMA_80416.
- H+ [extracellular] + L-histidine [cytoplasm] -> H+ [cytoplasm] + L-histidine [extracellular]. antiport: H+ vs L-histidine [e]<=>[c], encoded by KLMA_20366.
- H+ [extracellular] + L-histidine [extracellular] -> H+ [cytoplasm] + L-histidine [cytoplasm]. symport: H+, L-histidine [e]=>[c], encoded by KLMA_70381.
- H+ [extracellular] + L-histidine [cytoplasm] -> H+ [cytoplasm] + L-histidine [extracellular]. antiport: H+ vs L-histidine [e]<=>[c], encoded by KLMA_30073.
- H+ [extracellular] + L-histidine [extracellular] -> H+ [cytoplasm] + L-histidine [cytoplasm]. symport: H+, L-histidine [e]=>[c], encoded by KLMA_70382.
- H+ [extracellular] + L-histidine [cytoplasm] -> H+ [cytoplasm] + L-histidine [extracellular]. antiport: H+ vs L-histidine [e]<=>[c], encoded by KLMA_30093.
- H+ [extracellular] + L-histidine [extracellular] -> H+ [cytoplasm] + L-histidine [cytoplasm]. symport: H+, L-histidine [e]=>[c], encoded by KLMA_70383.
- H+ [extracellular] + L-histidine [cytoplasm] -> H+ [cytoplasm] + L-histidine [extracellular]. antiport: H+ vs L-histidine [e]<=>[c], encoded by KLMA_20795.
- H+ [extracellular] + L-histidine [extracellular] -> H+ [cytoplasm] + L-histidine [cytoplasm]. symport: H+, L-histidine [e]=>[c], encoded by KLMA_30017.
- H+ [extracellular] + L-histidine [cytoplasm] -> H+ [cytoplasm] + L-histidine [extracellular]. antiport: H+ vs L-histidine [e]<=>[c], encoded by KLMA_70354.
- H+ [extracellular] + L-histidine [extracellular] -> H+ [cytoplasm] + L-histidine [cytoplasm]. symport: H+, L-histidine [e]=>[c], encoded by KLMA_60221.
- H+ [extracellular] + L-histidine [cytoplasm] -> H+ [cytoplasm] + L-histidine [extracellular]. antiport: H+ vs L-histidine [e]<=>[c], encoded by KLMA_20485.
- H+ [extracellular] + L-histidine [extracellular] -> H+ [cytoplasm] + L-histidine [cytoplasm]. symport: H+, L-histidine [e]=>[c], encoded by KLMA_50232.
- H+ [extracellular] + L-histidine [cytoplasm] -> H+ [cytoplasm] + L-histidine [extracellular]. antiport: H+ vs L-histidine [e]<=>[c], encoded by KLMA_20592.
- H+ [extracellular] + L-histidine [extracellular] -> H+ [cytoplasm] + L-histidine [cytoplasm]. symport: H+, L-histidine [e]=>[c], encoded by KLMA_30352.
- H+ [extracellular] + L-histidine [cytoplasm] -> H+ [cytoplasm] + L-histidine [extracellular]. antiport: H+ vs L-histidine [e]<=>[c], encoded by KLMA_50233.
- H+ [extracellular] + L-histidine [extracellular] -> H+ [cytoplasm] + L-histidine [cytoplasm]. symport: H+, L-histidine [e]=>[c], encoded by KLMA_50507.
- H+ [extracellular] + L-histidine [cytoplasm] -> H+ [cytoplasm] + L-histidine [extracellular]. antiport: H+ vs L-histidine [e]<=>[c], encoded by KLMA_30276.
- H+ [extracellular] + L-histidine [extracellular] -> H+ [cytoplasm] + L-histidine [cytoplasm]. symport: H+, L-histidine [e]=>[c], encoded by KLMA_10532.
- H+ [extracellular] + L-histidine [cytoplasm] -> H+ [cytoplasm] + L-histidine [extracellular]. antiport: H+ vs L-histidine [e]<=>[c], encoded by KLMA_50433.
- H+ [extracellular] + L-histidine [extracellular] -> H+ [cytoplasm] + L-histidine [cytoplasm]. symport: H+, L-histidine [e]=>[c], encoded by KLMA_10102.
- H+ [extracellular] + L-histidine [cytoplasm] -> H+ [cytoplasm] + L-histidine [extracellular]. antiport: H+ vs L-histidine [e]<=>[c], encoded by KLMA_40096.
- H+ [extracellular] + L-histidine [extracellular] -> H+ [cytoplasm] + L-histidine [cytoplasm]. symport: H+, L-histidine [e]=>[c], encoded by KLMA_10386.
- H+ [extracellular] + L-histidine [cytoplasm] -> H+ [cytoplasm] + L-histidine [extracellular]. antiport: H+ vs L-histidine [e]<=>[c], encoded by KLMA_20544.
- H+ [extracellular] + L-histidine [extracellular] -> H+ [cytoplasm] + L-histidine [cytoplasm]. symport: H+, L-histidine [e]=>[c], encoded by KLMA_70384.
- H+ [extracellular] + L-histidine [cytoplasm] -> H+ [cytoplasm] + L-histidine [extracellular]. antiport: H+ vs L-histidine [e]<=>[c], encoded by KLMA_20151.
- H+ [extracellular] + L-histidine [extracellular] -> H+ [cytoplasm] + L-histidine [cytoplasm]. symport: H+, L-histidine [e]=>[c], encoded by KLMA_80006.
- H+ [extracellular] + L-histidine [cytoplasm] -> H+ [cytoplasm] + L-histidine [extracellular]. antiport: H+ vs L-histidine [e]<=>[c], encoded by KLMA_40084.
- H+ [extracellular] + L-histidine [extracellular] -> H+ [cytoplasm] + L-histidine [cytoplasm]. symport: H+, L-histidine [e]=>[c], encoded by KLMA_80007.
- H+ [extracellular] + L-histidine [cytoplasm] -> H+ [cytoplasm] + L-histidine [extracellular]. antiport: H+ vs L-histidine [e]<=>[c], encoded by KLMA_50139.
- H+ [extracellular] + L-histidine [extracellular] -> H+ [cytoplasm] + L-histidine [cytoplasm]. symport: H+, L-histidine [e]=>[c], encoded by KLMA_70424.
- H+ [extracellular] + L-histidine [cytoplasm] -> H+ [cytoplasm] + L-histidine [extracellular]. antiport: H+ vs L-histidine [e]<=>[c], encoded by KLMA_80174.
- H+ [extracellular] + L-histidine [extracellular] -> H+ [cytoplasm] + L-histidine [cytoplasm]. symport: H+, L-histidine [e]=>[c], encoded by KLMA_80233.
- H+ [extracellular] + L-histidine [cytoplasm] -> H+ [cytoplasm] + L-histidine [extracellular]. antiport: H+ vs L-histidine [e]<=>[c], encoded by KLMA_80068.
- H+ [extracellular] + L-histidine [extracellular] -> H+ [cytoplasm] + L-histidine [cytoplasm]. symport: H+, L-histidine [e]=>[c], encoded by KLMA_70152.
- H+ [extracellular] + L-histidine [cytoplasm] -> H+ [cytoplasm] + L-histidine [extracellular]. antiport: H+ vs L-histidine [e]<=>[c], encoded by KLMA_10519.
- H+ [extracellular] + L-histidine [extracellular] -> H+ [cytoplasm] + L-histidine [cytoplasm]. symport: H+, L-histidine [e]=>[c], encoded by KLMA_80122.
- H+ [extracellular] + L-histidine [cytoplasm] -> H+ [cytoplasm] + L-histidine [extracellular]. antiport: H+ vs L-histidine [e]<=>[c], encoded by KLMA_10008.
- H+ [extracellular] + L-histidine [extracellular] -> H+ [cytoplasm] + L-histidine [cytoplasm]. symport: H+, L-histidine [e]=>[c], encoded by KLMA_40123.
- H+ [extracellular] + L-histidine [cytoplasm] -> H+ [cytoplasm] + L-histidine [extracellular]. antiport: H+ vs L-histidine [e]<=>[c], encoded by KLMA_10010.
- H+ [extracellular] + L-histidine [extracellular] -> H+ [cytoplasm] + L-histidine [cytoplasm]. symport: H+, L-histidine [e]=>[c], encoded by KLMA_10005.
- H+ [extracellular] + L-histidine [cytoplasm] -> H+ [cytoplasm] + L-histidine [extracellular]. antiport: H+ vs L-histidine [e]<=>[c], encoded by KLMA_40087.
- H+ [cytoplasm] + L-histidine [extracellular] -> H+ [extracellular] + L-histidine [cytoplasm]. antiport: H+ vs L-histidine [e]<=>[c], encoded by KLMA_10009.
- H+ [extracellular] + L-histidine [cytoplasm] -> H+ [cytoplasm] + L-histidine [extracellular]. antiport: H+ vs L-histidine [e]<=>[c], encoded by KLMA_10789.
- H+ [cytoplasm] + L-histidine [extracellular] -> H+ [extracellular] + L-histidine [cytoplasm]. antiport: H+ vs L-histidine [e]<=>[c], encoded by KLMA_30001.
- H+ [extracellular] + L-histidine [cytoplasm] -> H+ [cytoplasm] + L-histidine [extracellular]. antiport: H+ vs L-histidine [e]<=>[c], encoded by KLMA_40627.
- H+ [cytoplasm] + L-histidine [extracellular] -> H+ [extracellular] + L-histidine [cytoplasm]. antiport: H+ vs L-histidine [e]<=>[c], encoded by KLMA_50001.
- H+ [extracellular] + L-histidine [cytoplasm] -> H+ [cytoplasm] + L-histidine [extracellular]. antiport: H+ vs L-histidine [e]<=>[c], encoded by KLMA_80071.
- H+ [cytoplasm] + L-histidine [extracellular] -> H+ [extracellular] + L-histidine [cytoplasm]. antiport: H+ vs L-histidine [e]<=>[c], encoded by KLMA_60558.
- L-histidine [cytoplasm] -> L-histidine [extracellular]. diffusion: L-histidine [e]<=>[c], encoded by KLMA_30276.
- H+ [cytoplasm] + L-histidine [extracellular] -> H+ [extracellular] + L-histidine [cytoplasm]. antiport: H+ vs L-histidine [e]<=>[c], encoded by KLMA_70001.
- L-histidine [cytoplasm] -> L-histidine [extracellular]. diffusion: L-histidine [e]<=>[c], encoded by KLMA_20151.
- H+ [cytoplasm] + L-histidine [extracellular] -> H+ [extracellular] + L-histidine [cytoplasm]. antiport: H+ vs L-histidine [e]<=>[c], encoded by KLMA_60041.
- L-histidine [cytoplasm] -> L-histidine [extracellular]. diffusion: L-histidine [e]<=>[c], encoded by KLMA_40084.
- H+ [cytoplasm] + L-histidine [extracellular] -> H+ [extracellular] + L-histidine [cytoplasm]. antiport: H+ vs L-histidine [e]<=>[c], encoded by KLMA_20366.
- L-histidine [cytoplasm] -> L-histidine [extracellular]. diffusion: L-histidine [e]<=>[c], encoded by KLMA_50139.
- H+ [cytoplasm] + L-histidine [extracellular] -> H+ [extracellular] + L-histidine [cytoplasm]. antiport: H+ vs L-histidine [e]<=>[c], encoded by KLMA_30073.
- L-histidine [cytoplasm] -> L-histidine [extracellular]. diffusion: L-histidine [e]<=>[c], encoded by KLMA_10519.
- H+ [cytoplasm] + L-histidine [extracellular] -> H+ [extracellular] + L-histidine [cytoplasm]. antiport: H+ vs L-histidine [e]<=>[c], encoded by KLMA_30093.
- L-histidine [cytoplasm] -> L-histidine [extracellular]. diffusion: L-histidine [e]<=>[c], encoded by KLMA_10008.
- H+ [cytoplasm] + L-histidine [extracellular] -> H+ [extracellular] + L-histidine [cytoplasm]. antiport: H+ vs L-histidine [e]<=>[c], encoded by KLMA_20795.
- L-histidine [cytoplasm] -> L-histidine [extracellular]. diffusion: L-histidine [e]<=>[c], encoded by KLMA_10010.
- H+ [cytoplasm] + L-histidine [extracellular] -> H+ [extracellular] + L-histidine [cytoplasm]. antiport: H+ vs L-histidine [e]<=>[c], encoded by KLMA_70354.
- L-histidine [cytoplasm] -> L-histidine [extracellular]. diffusion: L-histidine [e]<=>[c], encoded by KLMA_40087.
- H+ [cytoplasm] + L-histidine [extracellular] -> H+ [extracellular] + L-histidine [cytoplasm]. antiport: H+ vs L-histidine [e]<=>[c], encoded by KLMA_20485.
- L-histidine [cytoplasm] -> L-histidine [extracellular]. diffusion: L-histidine [e]<=>[c], encoded by KLMA_40627.
- H+ [cytoplasm] + L-histidine [extracellular] -> H+ [extracellular] + L-histidine [cytoplasm]. antiport: H+ vs L-histidine [e]<=>[c], encoded by KLMA_20592.
- L-histidine [cytoplasm] -> L-histidine [extracellular]. diffusion: L-histidine [e]<=>[c], encoded by KLMA_30001.
- H+ [cytoplasm] + L-histidine [extracellular] -> H+ [extracellular] + L-histidine [cytoplasm]. antiport: H+ vs L-histidine [e]<=>[c], encoded by KLMA_50233.
- L-histidine [cytoplasm] -> L-histidine [extracellular]. diffusion: L-histidine [e]<=>[c], encoded by KLMA_50001.
- H+ [cytoplasm] + L-histidine [extracellular] -> H+ [extracellular] + L-histidine [cytoplasm]. antiport: H+ vs L-histidine [e]<=>[c], encoded by KLMA_30276.
- L-histidine [cytoplasm] -> L-histidine [extracellular]. diffusion: L-histidine [e]<=>[c], encoded by KLMA_60558.
- H+ [cytoplasm] + L-histidine [extracellular] -> H+ [extracellular] + L-histidine [cytoplasm]. antiport: H+ vs L-histidine [e]<=>[c], encoded by KLMA_50433.
- L-histidine [cytoplasm] -> L-histidine [extracellular]. diffusion: L-histidine [e]<=>[c], encoded by KLMA_70001.
- H+ [cytoplasm] + L-histidine [extracellular] -> H+ [extracellular] + L-histidine [cytoplasm]. antiport: H+ vs L-histidine [e]<=>[c], encoded by KLMA_40096.
- H+ [cytoplasm] + L-histidine [extracellular] -> H+ [extracellular] + L-histidine [cytoplasm]. antiport: H+ vs L-histidine [e]<=>[c], encoded by KLMA_20544.
- H+ [cytoplasm] + L-histidine [extracellular] -> H+ [extracellular] + L-histidine [cytoplasm]. antiport: H+ vs L-histidine [e]<=>[c], encoded by KLMA_20151.
- H+ [cytoplasm] + L-histidine [extracellular] -> H+ [extracellular] + L-histidine [cytoplasm]. antiport: H+ vs L-histidine [e]<=>[c], encoded by KLMA_40084.
- H+ [cytoplasm] + L-histidine [extracellular] -> H+ [extracellular] + L-histidine [cytoplasm]. antiport: H+ vs L-histidine [e]<=>[c], encoded by KLMA_50139.
- H+ [cytoplasm] + L-histidine [extracellular] -> H+ [extracellular] + L-histidine [cytoplasm]. antiport: H+ vs L-histidine [e]<=>[c], encoded by KLMA_80174.
- H+ [cytoplasm] + L-histidine [extracellular] -> H+ [extracellular] + L-histidine [cytoplasm]. antiport: H+ vs L-histidine [e]<=>[c], encoded by KLMA_80068.
- H+ [cytoplasm] + L-histidine [extracellular] -> H+ [extracellular] + L-histidine [cytoplasm]. antiport: H+ vs L-histidine [e]<=>[c], encoded by KLMA_10519.
- H+ [cytoplasm] + L-histidine [extracellular] -> H+ [extracellular] + L-histidine [cytoplasm]. antiport: H+ vs L-histidine [e]<=>[c], encoded by KLMA_10008.
- H+ [cytoplasm] + L-histidine [extracellular] -> H+ [extracellular] + L-histidine [cytoplasm]. antiport: H+ vs L-histidine [e]<=>[c], encoded by KLMA_10010.
- H+ [cytoplasm] + L-histidine [extracellular] -> H+ [extracellular] + L-histidine [cytoplasm]. antiport: H+ vs L-histidine [e]<=>[c], encoded by KLMA_40087.
- H+ [cytoplasm] + L-histidine [extracellular] -> H+ [extracellular] + L-histidine [cytoplasm]. antiport: H+ vs L-histidine [e]<=>[c], encoded by KLMA_10789.
- H+ [cytoplasm] + L-histidine [extracellular] -> H+ [extracellular] + L-histidine [cytoplasm]. antiport: H+ vs L-histidine [e]<=>[c], encoded by KLMA_40627.
- H+ [cytoplasm] + L-histidine [extracellular] -> H+ [extracellular] + L-histidine [cytoplasm]. antiport: H+ vs L-histidine [e]<=>[c], encoded by KLMA_80071.
- L-histidine [extracellular] -> L-histidine [cytoplasm]. diffusion: L-histidine [e]<=>[c], encoded by KLMA_30276.
- L-histidine [extracellular] -> L-histidine [cytoplasm]. diffusion: L-histidine [e]<=>[c], encoded by KLMA_20151.
- L-histidine [extracellular] -> L-histidine [cytoplasm]. diffusion: L-histidine [e]<=>[c], encoded by KLMA_40084.
- L-histidine [extracellular] -> L-histidine [cytoplasm]. diffusion: L-histidine [e]<=>[c], encoded by KLMA_50139.
- L-histidine [extracellular] -> L-histidine [cytoplasm]. diffusion: L-histidine [e]<=>[c], encoded by KLMA_10519.
- L-histidine [extracellular] -> L-histidine [cytoplasm]. diffusion: L-histidine [e]<=>[c], encoded by KLMA_10008.
- L-histidine [extracellular] -> L-histidine [cytoplasm]. diffusion: L-histidine [e]<=>[c], encoded by KLMA_10010.
- L-histidine [extracellular] -> L-histidine [cytoplasm]. diffusion: L-histidine [e]<=>[c], encoded by KLMA_40087.
- L-histidine [extracellular] -> L-histidine [cytoplasm]. diffusion: L-histidine [e]<=>[c], encoded by KLMA_40627.
- L-histidine [extracellular] -> L-histidine [cytoplasm]. diffusion: L-histidine [e]<=>[c], encoded by KLMA_30001.
- L-histidine [extracellular] -> L-histidine [cytoplasm]. diffusion: L-histidine [e]<=>[c], encoded by KLMA_50001.
- L-histidine [extracellular] -> L-histidine [cytoplasm]. diffusion: L-histidine [e]<=>[c], encoded by KLMA_60558.
- L-histidine [extracellular] -> L-histidine [cytoplasm]. diffusion: L-histidine [e]<=>[c], encoded by KLMA_70001.
- ATP [cytoplasm] + H2O [cytoplasm] + L-methionine [cytoplasm] -> H+ [cytoplasm] + ADP [cytoplasm] + phosphate [cytoplasm] + L-methionine [extracellular]. active diffusion: L-methionine [c]=>[e], encoded by KLMA_20471.
- ATP [cytoplasm] + H2O [cytoplasm] + L-methionine [extracellular] -> H+ [cytoplasm] + ADP [cytoplasm] + phosphate [cytoplasm] + L-methionine [cytoplasm]. active diffusion: L-methionine [e]=>[c], encoded by KLMA_10655.
- ATP [cytoplasm] + H2O [cytoplasm] + L-methionine [cytoplasm] -> H+ [cytoplasm] + ADP [cytoplasm] + phosphate [cytoplasm] + L-methionine [extracellular]. active diffusion: L-methionine [c]=>[e], encoded by KLMA_50290.
- ATP [cytoplasm] + H2O [cytoplasm] + L-methionine [extracellular] -> H+ [cytoplasm] + ADP [cytoplasm] + phosphate [cytoplasm] + L-methionine [cytoplasm]. active diffusion: L-methionine [e]=>[c], encoded by KLMA_40244.
- ATP [cytoplasm] + H2O [cytoplasm] + L-methionine [cytoplasm] -> H+ [cytoplasm] + ADP [cytoplasm] + phosphate [cytoplasm] + L-methionine [extracellular]. active diffusion: L-methionine [c]=>[e], encoded by KLMA_10655.
- ATP [cytoplasm] + H2O [cytoplasm] + L-methionine [extracellular] -> H+ [cytoplasm] + ADP [cytoplasm] + phosphate [cytoplasm] + L-methionine [cytoplasm]. active diffusion: L-methionine [e]=>[c], encoded by KLMA_40245.
- ATP [cytoplasm] + H2O [cytoplasm] + L-methionine [cytoplasm] -> H+ [cytoplasm] + ADP [cytoplasm] + phosphate [cytoplasm] + L-methionine [extracellular]. active diffusion: L-methionine [c]=>[e], encoded by KLMA_20644.
- ATP [cytoplasm] + H2O [cytoplasm] + L-methionine [extracellular] -> H+ [cytoplasm] + ADP [cytoplasm] + phosphate [cytoplasm] + L-methionine [cytoplasm]. active diffusion: L-methionine [e]=>[c], encoded by KLMA_10653.
- ATP [cytoplasm] + H2O [cytoplasm] + L-methionine [cytoplasm] -> H+ [cytoplasm] + ADP [cytoplasm] + phosphate [cytoplasm] + L-methionine [extracellular]. active diffusion: L-methionine [c]=>[e], encoded by KLMA_50118.
- H+ [extracellular] + L-methionine [extracellular] -> H+ [cytoplasm] + L-methionine [cytoplasm]. symport: H+, L-methionine [e]=>[c], encoded by KLMA_50040.
- ATP [cytoplasm] + H2O [cytoplasm] + L-methionine [cytoplasm] -> H+ [cytoplasm] + ADP [cytoplasm] + phosphate [cytoplasm] + L-methionine [extracellular]. active diffusion: L-methionine [c]=>[e], encoded by KLMA_70191.
- H+ [extracellular] + L-methionine [extracellular] -> H+ [cytoplasm] + L-methionine [cytoplasm]. symport: H+, L-methionine [e]=>[c], encoded by KLMA_20833.
- ATP [cytoplasm] + H2O [cytoplasm] + L-methionine [cytoplasm] -> H+ [cytoplasm] + ADP [cytoplasm] + phosphate [cytoplasm] + L-methionine [extracellular]. active diffusion: L-methionine [c]=>[e], encoded by KLMA_40244.
- H+ [extracellular] + L-methionine [extracellular] -> H+ [cytoplasm] + L-methionine [cytoplasm]. symport: H+, L-methionine [e]=>[c], encoded by KLMA_50637.
- ATP [cytoplasm] + H2O [cytoplasm] + L-methionine [cytoplasm] -> H+ [cytoplasm] + ADP [cytoplasm] + phosphate [cytoplasm] + L-methionine [extracellular]. active diffusion: L-methionine [c]=>[e], encoded by KLMA_40245.
- H+ [extracellular] + L-methionine [extracellular] -> H+ [cytoplasm] + L-methionine [cytoplasm]. symport: H+, L-methionine [e]=>[c], encoded by KLMA_10106.
- ATP [cytoplasm] + H2O [cytoplasm] + L-methionine [cytoplasm] -> H+ [cytoplasm] + ADP [cytoplasm] + phosphate [cytoplasm] + L-methionine [extracellular]. active diffusion: L-methionine [c]=>[e], encoded by KLMA_10653.
- H+ [extracellular] + L-methionine [extracellular] -> H+ [cytoplasm] + L-methionine [cytoplasm]. symport: H+, L-methionine [e]=>[c], encoded by KLMA_60074.
- ATP [cytoplasm] + H2O [cytoplasm] + L-methionine [cytoplasm] -> H+ [cytoplasm] + ADP [cytoplasm] + phosphate [cytoplasm] + L-methionine [extracellular]. active diffusion: L-methionine [c]=>[e], encoded by KLMA_10710.
- H+ [extracellular] + L-methionine [extracellular] -> H+ [cytoplasm] + L-methionine [cytoplasm]. symport: H+, L-methionine [e]=>[c], encoded by KLMA_10394.
- L-methionine [cytoplasm] + H+ [extracellular] -> H+ [cytoplasm] + L-methionine [extracellular]. antiport: H+ vs L-methionine [e]<=>[c], encoded by KLMA_30001.
- H+ [extracellular] + L-methionine [extracellular] -> H+ [cytoplasm] + L-methionine [cytoplasm]. symport: H+, L-methionine [e]=>[c], encoded by KLMA_10071.
- L-methionine [cytoplasm] + H+ [extracellular] -> H+ [cytoplasm] + L-methionine [extracellular]. antiport: H+ vs L-methionine [e]<=>[c], encoded by KLMA_50001.
- H+ [extracellular] + L-methionine [extracellular] -> H+ [cytoplasm] + L-methionine [cytoplasm]. symport: H+, L-methionine [e]=>[c], encoded by KLMA_80054.
- L-methionine [cytoplasm] + H+ [extracellular] -> H+ [cytoplasm] + L-methionine [extracellular]. antiport: H+ vs L-methionine [e]<=>[c], encoded by KLMA_60558.
- H+ [extracellular] + L-methionine [extracellular] -> H+ [cytoplasm] + L-methionine [cytoplasm]. symport: H+, L-methionine [e]=>[c], encoded by KLMA_30509.
- L-methionine [cytoplasm] + H+ [extracellular] -> H+ [cytoplasm] + L-methionine [extracellular]. antiport: H+ vs L-methionine [e]<=>[c], encoded by KLMA_70001.
- H+ [extracellular] + L-methionine [extracellular] -> H+ [cytoplasm] + L-methionine [cytoplasm]. symport: H+, L-methionine [e]=>[c], encoded by KLMA_10107.
- L-methionine [cytoplasm] + H+ [extracellular] -> H+ [cytoplasm] + L-methionine [extracellular]. antiport: H+ vs L-methionine [e]<=>[c], encoded by KLMA_20366.
- H+ [extracellular] + L-methionine [extracellular] -> H+ [cytoplasm] + L-methionine [cytoplasm]. symport: H+, L-methionine [e]=>[c], encoded by KLMA_30073.
- L-methionine [cytoplasm] + H+ [extracellular] -> H+ [cytoplasm] + L-methionine [extracellular]. antiport: H+ vs L-methionine [e]<=>[c], encoded by KLMA_30073.
- H+ [extracellular] + L-methionine [extracellular] -> H+ [cytoplasm] + L-methionine [cytoplasm]. symport: H+, L-methionine [e]=>[c], encoded by KLMA_70214.
- L-methionine [cytoplasm] + H+ [extracellular] -> H+ [cytoplasm] + L-methionine [extracellular]. antiport: H+ vs L-methionine [e]<=>[c], encoded by KLMA_50233.
- H+ [extracellular] + L-methionine [extracellular] -> H+ [cytoplasm] + L-methionine [cytoplasm]. symport: H+, L-methionine [e]=>[c], encoded by KLMA_80416.
- L-methionine [cytoplasm] + H+ [extracellular] -> H+ [cytoplasm] + L-methionine [extracellular]. antiport: H+ vs L-methionine [e]<=>[c], encoded by KLMA_50232.
- H+ [extracellular] + L-methionine [extracellular] -> H+ [cytoplasm] + L-methionine [cytoplasm]. symport: H+, L-methionine [e]=>[c], encoded by KLMA_30017.
- L-methionine [cytoplasm] + H+ [extracellular] -> H+ [cytoplasm] + L-methionine [extracellular]. antiport: H+ vs L-methionine [e]<=>[c], encoded by KLMA_10532.
- H+ [extracellular] + L-methionine [extracellular] -> H+ [cytoplasm] + L-methionine [cytoplasm]. symport: H+, L-methionine [e]=>[c], encoded by KLMA_60221.
- L-methionine [cytoplasm] + H+ [extracellular] -> H+ [cytoplasm] + L-methionine [extracellular]. antiport: H+ vs L-methionine [e]<=>[c], encoded by KLMA_40096.
- H+ [extracellular] + L-methionine [extracellular] -> H+ [cytoplasm] + L-methionine [cytoplasm]. symport: H+, L-methionine [e]=>[c], encoded by KLMA_50232.
- L-methionine [cytoplasm] + H+ [extracellular] -> H+ [cytoplasm] + L-methionine [extracellular]. antiport: H+ vs L-methionine [e]<=>[c], encoded by KLMA_80174.
- H+ [extracellular] + L-methionine [extracellular] -> H+ [cytoplasm] + L-methionine [cytoplasm]. symport: H+, L-methionine [e]=>[c], encoded by KLMA_30352.
- L-methionine [cytoplasm] + H+ [extracellular] -> H+ [cytoplasm] + L-methionine [extracellular]. antiport: H+ vs L-methionine [e]<=>[c], encoded by KLMA_20544.
- H+ [extracellular] + L-methionine [extracellular] -> H+ [cytoplasm] + L-methionine [cytoplasm]. symport: H+, L-methionine [e]=>[c], encoded by KLMA_50507.
- L-methionine [cytoplasm] + H+ [extracellular] -> H+ [cytoplasm] + L-methionine [extracellular]. antiport: H+ vs L-methionine [e]<=>[c], encoded by KLMA_20151.
- H+ [extracellular] + L-methionine [extracellular] -> H+ [cytoplasm] + L-methionine [cytoplasm]. symport: H+, L-methionine [e]=>[c], encoded by KLMA_10532.
- L-methionine [cytoplasm] + H+ [extracellular] -> H+ [cytoplasm] + L-methionine [extracellular]. antiport: H+ vs L-methionine [e]<=>[c], encoded by KLMA_40084.
- H+ [extracellular] + L-methionine [extracellular] -> H+ [cytoplasm] + L-methionine [cytoplasm]. symport: H+, L-methionine [e]=>[c], encoded by KLMA_10386.
- L-methionine [cytoplasm] + H+ [extracellular] -> H+ [cytoplasm] + L-methionine [extracellular]. antiport: H+ vs L-methionine [e]<=>[c], encoded by KLMA_50139.
- H+ [extracellular] + L-methionine [extracellular] -> H+ [cytoplasm] + L-methionine [cytoplasm]. symport: H+, L-methionine [e]=>[c], encoded by KLMA_70384.
- L-methionine [cytoplasm] + H+ [extracellular] -> H+ [cytoplasm] + L-methionine [extracellular]. antiport: H+ vs L-methionine [e]<=>[c], encoded by KLMA_40123.
- H+ [extracellular] + L-methionine [extracellular] -> H+ [cytoplasm] + L-methionine [cytoplasm]. symport: H+, L-methionine [e]=>[c], encoded by KLMA_80006.
- L-methionine [cytoplasm] + H+ [extracellular] -> H+ [cytoplasm] + L-methionine [extracellular]. antiport: H+ vs L-methionine [e]<=>[c], encoded by KLMA_60074.
- H+ [extracellular] + L-methionine [extracellular] -> H+ [cytoplasm] + L-methionine [cytoplasm]. symport: H+, L-methionine [e]=>[c], encoded by KLMA_10102.
- L-methionine [cytoplasm] + H+ [extracellular] -> H+ [cytoplasm] + L-methionine [extracellular]. antiport: H+ vs L-methionine [e]<=>[c], encoded by KLMA_10789.
- H+ [extracellular] + L-methionine [extracellular] -> H+ [cytoplasm] + L-methionine [cytoplasm]. symport: H+, L-methionine [e]=>[c], encoded by KLMA_80007.
- L-methionine [cytoplasm] + H+ [extracellular] -> H+ [cytoplasm] + L-methionine [extracellular]. antiport: H+ vs L-methionine [e]<=>[c], encoded by KLMA_10394.
- H+ [extracellular] + L-methionine [extracellular] -> H+ [cytoplasm] + L-methionine [cytoplasm]. symport: H+, L-methionine [e]=>[c], encoded by KLMA_60557.
- L-methionine [cytoplasm] + H+ [extracellular] -> H+ [cytoplasm] + L-methionine [extracellular]. antiport: H+ vs L-methionine [e]<=>[c], encoded by KLMA_10071.
- H+ [extracellular] + L-methionine [extracellular] -> H+ [cytoplasm] + L-methionine [cytoplasm]. symport: H+, L-methionine [e]=>[c], encoded by KLMA_70424.
- L-methionine [cytoplasm] + H+ [extracellular] -> H+ [cytoplasm] + L-methionine [extracellular]. antiport: H+ vs L-methionine [e]<=>[c], encoded by KLMA_80054.
- H+ [extracellular] + L-methionine [extracellular] -> H+ [cytoplasm] + L-methionine [cytoplasm]. symport: H+, L-methionine [e]=>[c], encoded by KLMA_80233.
- L-methionine [cytoplasm] + H+ [extracellular] -> H+ [cytoplasm] + L-methionine [extracellular]. antiport: H+ vs L-methionine [e]<=>[c], encoded by KLMA_80071.
- H+ [extracellular] + L-methionine [extracellular] -> H+ [cytoplasm] + L-methionine [cytoplasm]. symport: H+, L-methionine [e]=>[c], encoded by KLMA_70152.
- L-methionine [cytoplasm] + H+ [extracellular] -> H+ [cytoplasm] + L-methionine [extracellular]. antiport: H+ vs L-methionine [e]<=>[c], encoded by KLMA_10009.
- H+ [extracellular] + L-methionine [extracellular] -> H+ [cytoplasm] + L-methionine [cytoplasm]. symport: H+, L-methionine [e]=>[c], encoded by KLMA_80122.
- L-methionine [cytoplasm] -> L-methionine [mitochondrion]. L-methionine transporting into mitochondrion, no gene assigned.
- H+ [extracellular] + L-methionine [extracellular] -> H+ [cytoplasm] + L-methionine [cytoplasm]. symport: H+, L-methionine [e]=>[c], encoded by KLMA_40123.
- H+ [extracellular] + L-methionine [extracellular] -> H+ [cytoplasm] + L-methionine [cytoplasm]. symport: H+, L-methionine [e]=>[c], encoded by KLMA_10005.
- H+ [cytoplasm] + L-methionine [extracellular] -> L-methionine [cytoplasm] + H+ [extracellular]. antiport: H+ vs L-methionine [e]<=>[c], encoded by KLMA_30001.
- H+ [cytoplasm] + L-methionine [extracellular] -> L-methionine [cytoplasm] + H+ [extracellular]. antiport: H+ vs L-methionine [e]<=>[c], encoded by KLMA_50001.
- H+ [cytoplasm] + L-methionine [extracellular] -> L-methionine [cytoplasm] + H+ [extracellular]. antiport: H+ vs L-methionine [e]<=>[c], encoded by KLMA_60558.
- H+ [cytoplasm] + L-methionine [extracellular] -> L-methionine [cytoplasm] + H+ [extracellular]. antiport: H+ vs L-methionine [e]<=>[c], encoded by KLMA_70001.
- H+ [cytoplasm] + L-methionine [extracellular] -> L-methionine [cytoplasm] + H+ [extracellular]. antiport: H+ vs L-methionine [e]<=>[c], encoded by KLMA_20366.
- H+ [cytoplasm] + L-methionine [extracellular] -> L-methionine [cytoplasm] + H+ [extracellular]. antiport: H+ vs L-methionine [e]<=>[c], encoded by KLMA_30073.
- H+ [cytoplasm] + L-methionine [extracellular] -> L-methionine [cytoplasm] + H+ [extracellular]. antiport: H+ vs L-methionine [e]<=>[c], encoded by KLMA_50233.
- H+ [cytoplasm] + L-methionine [extracellular] -> L-methionine [cytoplasm] + H+ [extracellular]. antiport: H+ vs L-methionine [e]<=>[c], encoded by KLMA_50232.
- H+ [cytoplasm] + L-methionine [extracellular] -> L-methionine [cytoplasm] + H+ [extracellular]. antiport: H+ vs L-methionine [e]<=>[c], encoded by KLMA_10532.
- H+ [cytoplasm] + L-methionine [extracellular] -> L-methionine [cytoplasm] + H+ [extracellular]. antiport: H+ vs L-methionine [e]<=>[c], encoded by KLMA_40096.
- H+ [cytoplasm] + L-methionine [extracellular] -> L-methionine [cytoplasm] + H+ [extracellular]. antiport: H+ vs L-methionine [e]<=>[c], encoded by KLMA_80174.
- H+ [cytoplasm] + L-methionine [extracellular] -> L-methionine [cytoplasm] + H+ [extracellular]. antiport: H+ vs L-methionine [e]<=>[c], encoded by KLMA_20544.
- H+ [cytoplasm] + L-methionine [extracellular] -> L-methionine [cytoplasm] + H+ [extracellular]. antiport: H+ vs L-methionine [e]<=>[c], encoded by KLMA_20151.
- H+ [cytoplasm] + L-methionine [extracellular] -> L-methionine [cytoplasm] + H+ [extracellular]. antiport: H+ vs L-methionine [e]<=>[c], encoded by KLMA_40084.
- H+ [cytoplasm] + L-methionine [extracellular] -> L-methionine [cytoplasm] + H+ [extracellular]. antiport: H+ vs L-methionine [e]<=>[c], encoded by KLMA_50139.
- H+ [cytoplasm] + L-methionine [extracellular] -> L-methionine [cytoplasm] + H+ [extracellular]. antiport: H+ vs L-methionine [e]<=>[c], encoded by KLMA_40123.
- H+ [cytoplasm] + L-methionine [extracellular] -> L-methionine [cytoplasm] + H+ [extracellular]. antiport: H+ vs L-methionine [e]<=>[c], encoded by KLMA_60074.
- H+ [cytoplasm] + L-methionine [extracellular] -> L-methionine [cytoplasm] + H+ [extracellular]. antiport: H+ vs L-methionine [e]<=>[c], encoded by KLMA_10789.
- H+ [cytoplasm] + L-methionine [extracellular] -> L-methionine [cytoplasm] + H+ [extracellular]. antiport: H+ vs L-methionine [e]<=>[c], encoded by KLMA_10394.
- H+ [cytoplasm] + L-methionine [extracellular] -> L-methionine [cytoplasm] + H+ [extracellular]. antiport: H+ vs L-methionine [e]<=>[c], encoded by KLMA_10071.
- H+ [cytoplasm] + L-methionine [extracellular] -> L-methionine [cytoplasm] + H+ [extracellular]. antiport: H+ vs L-methionine [e]<=>[c], encoded by KLMA_80054.
- H+ [cytoplasm] + L-methionine [extracellular] -> L-methionine [cytoplasm] + H+ [extracellular]. antiport: H+ vs L-methionine [e]<=>[c], encoded by KLMA_80071.
- H+ [cytoplasm] + L-methionine [extracellular] -> L-methionine [cytoplasm] + H+ [extracellular]. antiport: H+ vs L-methionine [e]<=>[c], encoded by KLMA_10009.
- L-methionine [extracellular] -> L-methionine [cytoplasm]. diffusion: L-methionine [e]=>[c], encoded by KLMA_80416.
- ATP [cytoplasm] + H2O [cytoplasm] + L-ornithine [cytoplasm] -> H+ [cytoplasm] + ADP [cytoplasm] + phosphate [cytoplasm] + L-ornithine [extracellular]. active diffusion: L-ornithine [c]=>[e], encoded by KLMA_20471.
- ATP [cytoplasm] + H2O [cytoplasm] + L-ornithine [extracellular] -> H+ [cytoplasm] + ADP [cytoplasm] + phosphate [cytoplasm] + L-ornithine [cytoplasm]. active diffusion: L-ornithine [e]=>[c], encoded by KLMA_10655.
- ATP [cytoplasm] + H2O [cytoplasm] + L-ornithine [cytoplasm] -> H+ [cytoplasm] + ADP [cytoplasm] + phosphate [cytoplasm] + L-ornithine [extracellular]. active diffusion: L-ornithine [c]=>[e], encoded by KLMA_10655.
- ATP [cytoplasm] + H2O [cytoplasm] + L-ornithine [extracellular] -> H+ [cytoplasm] + ADP [cytoplasm] + phosphate [cytoplasm] + L-ornithine [cytoplasm]. active diffusion: L-ornithine [e]=>[c], encoded by KLMA_40244.
- ATP [cytoplasm] + H2O [cytoplasm] + L-ornithine [cytoplasm] -> H+ [cytoplasm] + ADP [cytoplasm] + phosphate [cytoplasm] + L-ornithine [extracellular]. active diffusion: L-ornithine [c]=>[e], encoded by KLMA_40244.
- ATP [cytoplasm] + H2O [cytoplasm] + L-ornithine [extracellular] -> H+ [cytoplasm] + ADP [cytoplasm] + phosphate [cytoplasm] + L-ornithine [cytoplasm]. active diffusion: L-ornithine [e]=>[c], encoded by KLMA_40245.
- ATP [cytoplasm] + H2O [cytoplasm] + L-ornithine [cytoplasm] -> H+ [cytoplasm] + ADP [cytoplasm] + phosphate [cytoplasm] + L-ornithine [extracellular]. active diffusion: L-ornithine [c]=>[e], encoded by KLMA_40245.
- ATP [cytoplasm] + H2O [cytoplasm] + L-ornithine [extracellular] -> H+ [cytoplasm] + ADP [cytoplasm] + phosphate [cytoplasm] + L-ornithine [cytoplasm]. active diffusion: L-ornithine [e]=>[c], encoded by KLMA_10653.
- ATP [cytoplasm] + H2O [cytoplasm] + L-ornithine [cytoplasm] -> H+ [cytoplasm] + ADP [cytoplasm] + phosphate [cytoplasm] + L-ornithine [extracellular]. active diffusion: L-ornithine [c]=>[e], encoded by KLMA_10653.
- H+ [extracellular] + L-ornithine [extracellular] -> H+ [cytoplasm] + L-ornithine [cytoplasm]. symport: H+, L-ornithine [e]=>[c], encoded by KLMA_50040.
- H+ [mitochondrion] + L-ornithine [cytoplasm] -> H+ [cytoplasm] + L-ornithine [mitochondrion]. antiport: H+ vs L-ornithine [c]<=>[m], encoded by KLMA_80068.

Subsystem: Transport